# Cardiolipin Biosynthesis CL(16:0/16:0/20:2(11Z,14Z)/18:0) (SMP0223404)

Organism: Homo sapiens
Category: Metabolite Pathway / Metabolic

## Summary
Cardiolipin (CL) is an important component of the inner mitochondrial membrane where it constitutes about 20% of the total lipid composition. It is essential for the optimal function of numerous enzymes that are involved in mitochondrial energy metabolism (Wikipedia). Cardiolipin biosynthesis occurs mainly in the mitochondria, but there also exists an alternative synthesis route for CDP-diacylglycerol that takes place in the endoplasmic reticulum. This second route may supplement this pathway. All membrane-localized enzymes are coloured dark green in the image. First, dihydroxyacetone phosphate (or glycerone phosphate) from glycolysis is used by the cytosolic enzyme glycerol-3-phosphate dehydrogenase [NAD(+)] to synthesize sn-glycerol 3-phosphate. Second, the mitochondrial outer membrane enzyme glycerol-3-phosphate acyltransferase esterifies an acyl-group to the sn-1 position of sn-glycerol 3-phosphate to form 1-acyl-sn-glycerol 3-phosphate (lysophosphatidic acid or LPA). Third, the enzyme 1-acyl-sn-glycerol-3-phosphate acyltransferase converts LPA into phosphatidic acid (PA or 1,2-diacyl-sn-glycerol 3-phosphate) by esterifying an acyl-group to the sn-2 position of the glycerol backbone. PA is then transferred to the inner mitochondrial membrane to continue cardiolipin synthesis. Fourth, magnesium-dependent phosphatidate cytidylyltransferase catalyzes the conversion of PA into CDP-diacylglycerol. Fifth, CDP-diacylglycerol--glycerol-3-phosphate 3-phosphatidyltransferase synthesizes phosphatidylglycerophosphate (PGP). Sixth, phosphatidylglycerophosphatase and protein-tyrosine phosphatase dephosphorylates PGP to form phosphatidylglycerol (PG). Last, cardiolipin synthase catalyzes the synthesis of cardiolipin by transferring a phosphatidyl group from a second CDP-diacylglycerol to PG. It requires a divalent metal cation cofactor.

## Reactions among these elements
1. Dihydroxyacetone phosphate + NADH => Glycerol 3-phosphate + NAD; catalyst: Glycerol-3-phosphate dehydrogenase [NAD(+)], cytoplasmic (GPD1)

## Proteins
Glycerol-3-phosphate dehydrogenase [NAD(+)], cytoplasmic (GPD1, P21695); 1-Acyl-sn-glycerol-3-phosphate acyltransferase epsilon (AGPAT5, Q9NUQ2); Phosphatidate cytidylyltransferase 2 (CDS2, O95674); CDP-diacylglycerol--glycerol-3-phosphate 3-phosphatidyltransferase, mitochondrial (PGS1, Q32NB8); Phosphatidylglycerophosphatase and protein-tyrosine phosphatase 1 (PTPMT1, Q8WUK0); Cardiolipin synthase (CRLS1, Q9UJA2); Glycerol-3-phosphate acyltransferase

## Genes in the diagram
GPAM

## Metabolites
CDP-DG(14:0/14:0); CDP-DG(16:0/14:0); Coenzyme A; Cytidine monophosphate; Cytidine triphosphate; Dihydroxyacetone phosphate; Glycerol 3-phosphate; Hydrogen Ion; LysoPA(16:0/0:0); NAD; NADH; Oleoyl-CoA; PA(16:0/14:0); PG(16:0/16:0); PGP(16:0/14:0); Phosphate; Pyrophosphate; Tetradecanoyl-CoA ; Water

## References
PMID 16678169, PMID 21173190, PMID 22409430, PMID 16460752, PMID 24549054, PMID 7772607, PMID 14702039, PMID 17974005